One subsystem of AGORA2 Bacillus cereus VD214, a genome-scale metabolic model of Bacillus cereus VD214, version 2.01: 8 reactions and 9 genes.

reaction | equation | compartment | EC | gene rule | PMID
5-aminosalicylic acid acetylation | 5-Aminosalicylic Acid (Mesalamine) + Acetyl-CoA -> N-Acetyl-5-Aminosalicylic Acid + CoA | cytosol | - | 1053245.3.2916_48.peg or 1053245.3.3656_48.peg | -
Glycerone Phosphate Phosphohydrolase (Fostamatinib) | O2 [extracellular space] + R788 (Fostamatinib) [extracellular space] -> CO2 [extracellular space] + H+ [cytosol] + phosphate [cytosol] + R406 [extracellular space] | several | - | 1053245.3.3206.peg or 1053245.3.4633.peg | -
Chloramphenicol Microbiota nitroreduction | Chloramphenicol + H+ + NADPH <-> H2O + NADP+ + Nitrosochloramphenicol | cytosol | - | 1053245.3.3252.peg or 1053245.3.3495.peg | -
Clonazepam Microbiota nitroreduction | Clonazepam + 3 H+ + 3 NADPH <-> 7-Aminoclonazepam + 2 H2O + 3 NADP+ | cytosol | - | 1053245.3.3252.peg or 1053245.3.3495.peg | -
Cytidine Deaminase (Gemcitabine) | Gemcitabine + H2O + H+ -> 2,2-Difluorodeoxyuridine + Ammonium | cytosol | - | 1053245.3.2052.peg or 1053245.3.4587.peg | -
Cytosine Deaminase (5-Fluorocytosine) | 5-Fluorocytosine + H2O + H+ -> 5-Fluorouracil + Ammonium | cytosol | - | 1053245.3.4773.peg | -
5-aminosalicylic acid acetylation | Acetyl-CoA + Isoniazid <-> N-Acetylisoniazid + CoA | cytosol | - | 1053245.3.2916_48.peg or 1053245.3.3656_48.peg | -
Nitrazepam Microbiota nitroreduction | 3 H+ + 3 NADPH + Nitrazepam, Benzalin, Neozepam <-> 7-Amino Nitrozepam + 2 H2O + 3 NADP+ | cytosol | - | 1053245.3.3252.peg or 1053245.3.3495.peg | -

Subsystem: Drug metabolism